Cardiolipin Biosynthesis CL(i-14:0/24:0/i-24:0/i-24:0) (SMP0288250, PW290130)

Organism: Homo sapiens
Category: Metabolite Pathway / Metabolic

Summary
Cardiolipin (CL) is an important component of the inner mitochondrial membrane where it constitutes about 20% of the total lipid composition. It is essential for the optimal function of numerous enzymes that are involved in mitochondrial energy metabolism (Wikipedia). Cardiolipin biosynthesis occurs mainly in the mitochondria, but there also exists an alternative synthesis route for CDP-diacylglycerol that takes place in the endoplasmic reticulum. This second route may supplement this pathway. All membrane-localized enzymes are coloured dark green in the image. First, dihydroxyacetone phosphate (or glycerone phosphate) from glycolysis is used by the cytosolic enzyme glycerol-3-phosphate dehydrogenase [NAD(+)] to synthesize sn-glycerol 3-phosphate. Second, the mitochondrial outer membrane enzyme glycerol-3-phosphate acyltransferase esterifies an acyl-group to the sn-1 position of sn-glycerol 3-phosphate to form 1-acyl-sn-glycerol 3-phosphate (lysophosphatidic acid or LPA). Third, the enzyme 1-acyl-sn-glycerol-3-phosphate acyltransferase converts LPA into phosphatidic acid (PA or 1,2-diacyl-sn-glycerol 3-phosphate) by esterifying an acyl-group to the sn-2 position of the glycerol backbone. PA is then transferred to the inner mitochondrial membrane to continue cardiolipin synthesis. Fourth, magnesium-dependent phosphatidate cytidylyltransferase catalyzes the conversion of PA into CDP-diacylglycerol. Fifth, CDP-diacylglycerol--glycerol-3-phosphate 3-phosphatidyltransferase synthesizes phosphatidylglycerophosphate (PGP). Sixth, phosphatidylglycerophosphatase and protein-tyrosine phosphatase dephosphorylates PGP to form phosphatidylglycerol (PG). Last, cardiolipin synthase catalyzes the synthesis of cardiolipin by transferring a phosphatidyl group from a second CDP-diacylglycerol to PG. It requires a divalent metal cation cofactor.

Proteins
Glycerol-3-phosphate dehydrogenase [NAD(+)], cytoplasmic (GPD1, P21695); 1-Acyl-sn-glycerol-3-phosphate acyltransferase epsilon (AGPAT5, Q9NUQ2); Phosphatidate cytidylyltransferase 2 (CDS2, O95674); CDP-diacylglycerol--glycerol-3-phosphate 3-phosphatidyltransferase, mitochondrial (PGS1, Q32NB8); Phosphatidylglycerophosphatase and protein-tyrosine phosphatase 1 (PTPMT1, Q8WUK0); Cardiolipin synthase (CRLS1, Q9UJA2); Glycerol-3-phosphate acyltransferase

Genes in the diagram
GPAM

Metabolites
CDP-DG(i-24:0/i-24:0); Coenzyme A; Cytidine monophosphate; Cytidine triphosphate; Dihydroxyacetone phosphate; Glycerol 3-phosphate; Hydrogen Ion; Isotetradecanoyl-CoA; LysoPA(i-14:0/0:0); NAD; NADH; PG(16:0/16:0); Phosphate; Pyrophosphate; Tetracosanoyl-CoA  ; Water

Reactions among these elements
1. Dihydroxyacetone phosphate + NADH => Glycerol 3-phosphate + NAD; enzyme: Glycerol-3-phosphate dehydrogenase [NAD(+)], cytoplasmic (GPD1)
2. Isotetradecanoyl-CoA + Glycerol 3-phosphate => Coenzyme A + LysoPA(i-14:0/0:0); enzyme: Glycerol-3-phosphate acyltransferase (GPAM)

References
PMID 16678169, PMID 21173190, PMID 22409430, PMID 16460752, PMID 24549054, PMID 7772607, PMID 14702039, PMID 17974005